Cardiolipin Biosynthesis CL(10:0/i-12:0/i-15:0/19:0) (SMP0180511)

Organism: Homo sapiens
Category: Metabolic

Description
Cardiolipin (CL) is an important component of the inner mitochondrial membrane where it constitutes about 20% of the total lipid composition. It is essential for the optimal function of numerous enzymes that are involved in mitochondrial energy metabolism (Wikipedia). Cardiolipin biosynthesis occurs mainly in the mitochondria, but there also exists an alternative synthesis route for CDP-diacylglycerol that takes place in the endoplasmic reticulum. This second route may supplement this pathway. All membrane-localized enzymes are coloured dark green in the image. First, dihydroxyacetone phosphate (or glycerone phosphate) from glycolysis is used by the cytosolic enzyme glycerol-3-phosphate dehydrogenase [NAD(+)] to synthesize sn-glycerol 3-phosphate. Second, the mitochondrial outer membrane enzyme glycerol-3-phosphate acyltransferase esterifies an acyl-group to the sn-1 position of sn-glycerol 3-phosphate to form 1-acyl-sn-glycerol 3-phosphate (lysophosphatidic acid or LPA). Third, the enzyme 1-acyl-sn-glycerol-3-phosphate acyltransferase converts LPA into phosphatidic acid (PA or 1,2-diacyl-sn-glycerol 3-phosphate) by esterifying an acyl-group to the sn-2 position of the glycerol backbone. PA is then transferred to the inner mitochondrial membrane to continue cardiolipin synthesis. Fourth, magnesium-dependent phosphatidate cytidylyltransferase catalyzes the conversion of PA into CDP-diacylglycerol. Fifth, CDP-diacylglycerol--glycerol-3-phosphate 3-phosphatidyltransferase synthesizes phosphatidylglycerophosphate (PGP). Sixth, phosphatidylglycerophosphatase and protein-tyrosine phosphatase dephosphorylates PGP to form phosphatidylglycerol (PG). Last, cardiolipin synthase catalyzes the synthesis of cardiolipin by transferring a phosphatidyl group from a second CDP-diacylglycerol to PG. It requires a divalent metal cation cofactor.

Reactions among these elements
1. Dihydroxyacetone phosphate + NADH => Glycerol 3-phosphate + NAD; enzyme: Glycerol-3-phosphate dehydrogenase [NAD(+)], cytoplasmic (GPD1)
2. Decanoyl-CoA + Glycerol 3-phosphate => Coenzyme A + LysoPA(10:0/0:0); enzyme: Glycerol-3-phosphate acyltransferase (GPAM), glycerol-3-phosphate acyltransferase
3. LysoPA(10:0/0:0) + Isododecanoyl-CoA => Coenzyme A + PA(10:0/i-12:0); enzyme: 1-Acyl-sn-glycerol-3-phosphate acyltransferase epsilon

Proteins
Glycerol-3-phosphate dehydrogenase [NAD(+)], cytoplasmic (GPD1, P21695); 1-Acyl-sn-glycerol-3-phosphate acyltransferase epsilon (AGPAT5, Q9NUQ2); Phosphatidate cytidylyltransferase 2 (CDS2, O95674); CDP-diacylglycerol--glycerol-3-phosphate 3-phosphatidyltransferase, mitochondrial (PGS1, Q32NB8); Phosphatidylglycerophosphatase and protein-tyrosine phosphatase 1 (PTPMT1, Q8WUK0); Cardiolipin synthase (CRLS1, Q9UJA2); Glycerol-3-phosphate acyltransferase

Genes in the diagram
GPAM

Metabolites
Coenzyme A; Cytidine monophosphate; Cytidine triphosphate; Decanoyl-CoA; Dihydroxyacetone phosphate; Glycerol 3-phosphate; Hydrogen Ion; Isododecanoyl-CoA; LysoPA(10:0/0:0); NAD; NADH; PA(10:0/i-12:0); PG(16:0/16:0); Phosphate; Pyrophosphate; Water

References
PMID 16678169, PMID 21173190, PMID 22409430, PMID 18238778, PMID 16460752, PMID 24549054, PMID 7772607, PMID 14702039, PMID 17974005